A KEGG organism pathway
Organism: Aureimonas sp. OT7 (Prokaryotes > Bacteria > Alphaproteobacteria > Aureimonas)
The steps and any description are KEGG's general ones. This genome's genes are matched to them by orthology.

[Interactions and regulation (reference wiring, genes placed by orthology)]
IGS74_15685 [pleC] inhibits IGS74_10430 [divK] by dephosphorylation.
IGS74_15685 [pleC] binds IGS74_15890 [divJ].
IGS74_10430 [divK] inhibits IGS74_09750 [cckA].
IGS74_09750 [cckA] activates IGS74_07995 [chpT] by phosphorylation.
IGS74_07995 [chpT] activates IGS74_08000 [ctrA] by phosphorylation.
IGS74_07995 [chpT] inhibits IGS74_09090 [cpdR] by phosphorylation.
IGS74_08000 [ctrA] induces expression of IGS74_10430 [divK], IGS74_09525 [ftsQ], ftsZ, ftsA, ftsW, murG and IGS74_08580 [ccrM].
IGS74_15890 [divJ] activates IGS74_10430 [divK] by phosphorylation.
dnaA induces expression of IGS74_13710 [dnaB].
lon inhibits IGS74_08580 [ccrM].
The complex of IGS74_10225 [clpP] + clpX inhibits IGS74_08000 [ctrA].
The complex of IGS74_10225 [clpP] + clpX inhibits IGS74_09090 [cpdR].

[Genes]
lon (IGS74_10235): endopeptidase La [K01338; EC 3.4.21.53]
IGS74_10225: ATP-dependent Clp protease proteolytic subunit [K01358; EC 3.4.21.92]
dnaA (IGS74_00005): chromosomal replication initiator protein DnaA [K02313]
IGS74_13710: replicative DNA helicase [K02314; EC 5.6.2.3]
murG (IGS74_09505): undecaprenyldiphospho-muramoylpentapeptide beta-N-acetylglucosaminyltransferase [K02563; EC 2.4.1.227]
ftsZ (IGS74_09535): cell division protein FtsZ [K03531]
clpX (IGS74_10230): ATP-dependent Clp protease ATP-binding subunit ClpX [K03544]
ftsW (IGS74_09500): putative lipid II flippase FtsW [K03588; EC 2.4.99.28]
IGS74_09525: cell division protein FtsQ/DivIB [K03589]
ftsA (IGS74_09530): cell division protein FtsA [K03590]
IGS74_15685: PAS domain-containing protein [K07716; EC 2.7.13.3]
IGS74_15890: HAMP domain-containing histidine kinase [K11357; EC 2.7.13.3]
IGS74_10430: response regulator [K11443]
rseP (IGS74_13145): RIP metalloprotease RseP [K11749; EC 3.4.24.-]
IGS74_08580: site-specific DNA-methyltransferase [K13581; EC 2.1.1.72]
IGS74_08000: response regulator transcription factor [K13584]
IGS74_09750: response regulator [K13587; EC 2.7.13.3]
IGS74_07995: histidine phosphotransferase [K13588]
IGS74_09090: response regulator [K13589]

Name of this pathway: Cell cycle - Caulobacter - Aureimonas sp. OT7
KEGG pathway aala04112
Class: Cellular Processes > Cell growth and death
